Pathway: Bacterial chemotaxis - Yersinia pseudotuberculosis ATCC 6904
KEGG pathway ypq02030
Organism: Yersinia pseudotuberculosis ATCC 6904 (Prokaryotes > Bacteria > Enterobacteria > Yersinia)
Derived from the reference map by orthology, which does not show that the pathway is active here.
Class: Cellular Processes > Cell motility

[Interactions and regulation (reference wiring, genes placed by orthology)]
  cheA activates cheY and DJ40_4168 [cheB] by phosphorylation.
  DJ40_4168 [cheB] activates and inhibits bdlA group (bdlA, tsr, trg, tap, DJ40_969 [mcp], DJ40_2495 [tar]) and DJ40_4141 [aer] by demethylation.
  DJ40_4141 [aer] activates the complex of DJ40_4162 [cheW] + cheA.
  bdlA group activates the complex of DJ40_4162 [cheW] + cheA.
  cheY acts indirectly on the complex of fliN + fliM/DJ40_3079 [fliM] + fliG/DJ40_3083 [fliG].
  The complex of fliN + fliM/DJ40_3079 [fliM] + fliG/DJ40_3083 [fliG] acts indirectly on the complex of motA + motB/DJ40_3109 [motB].
  cheR activates and inhibits bdlA group and DJ40_4141 [aer] by methylation.
  cheZ inhibits cheY by dephosphorylation.
  fliN inhibits cheY by dephosphorylation.
  Maltose activates malE.
  malE activates DJ40_2495 [tar].
  DJ40_2495 [tar] activates the complex of DJ40_4162 [cheW] + cheA.
  D-Ribose activates rbsB/DJ40_2590 [rbsB]/DJ40_3279 [rbsB].
  rbsB/DJ40_2590 [rbsB]/DJ40_3279 [rbsB] activates trg.
  trg activates the complex of DJ40_4162 [cheW] + cheA.
  D-Galactose activates mglB.
  mglB activates trg.
  Dipeptide activates DJ40_2552 [dppA].
  DJ40_2552 [dppA] activates tap.
  tap activates the complex of DJ40_4162 [cheW] + cheA.
  Serine activates tsr.
  tsr activates the complex of DJ40_4162 [cheW] + cheA.
  L-Aspartate activates DJ40_2495 [tar].

[Genes]
  DJ40_969: methyl-accepting chemotaxis (MCP) signaling domain protein [K03406]
  bdlA (DJ40_3991): biofilm dispersion protein BdlA [K03406]
  tsr (DJ40_4165): methyl-accepting chemotaxis protein I [K05874]
  tsr (DJ40_3428): methyl-accepting chemotaxis protein I [K05874]
  DJ40_2495: methyl-accepting chemotaxis (MCP) signaling domain protein [K05875]
  trg (DJ40_4154): methyl-accepting chemotaxis protein III [K05876]
  tap (DJ40_4166): methyl-accepting chemotaxis protein IV [K05877]
  DJ40_4141: sensory box protein [K03776]
  malE (DJ40_2761): maltose-binding periplasmic protein [K10108]
  DJ40_2590: periplasmic binding s and sugar binding domain of LacI family protein [K10439]
  rbsB (DJ40_4005): periplasmic sugar-binding protein [K10439]
  DJ40_3279: periplasmic binding s and sugar binding domain of LacI family protein [K10439]
  mglB (DJ40_690): D-galactose-binding periplasmic protein [K10540]
  DJ40_2552: bacterial extracellular solute-binding s, 5 Middle family protein [K12368]
  cheA (DJ40_4161): chemotaxis protein CheA [K03407; EC 2.7.13.3]
  DJ40_4162: cheW-like domain protein [K03408]
  cheY (DJ40_4169): chemotaxis protein CheY [K03413]
  cheZ (DJ40_4170): protein phosphatase CheZ [K03414]
  DJ40_4168: cheB methylesterase family protein [K03412; EC 3.1.1.61, 3.5.1.44]
  cheR (DJ40_4167): chemotaxis protein methyltransferase [K00575; EC 2.1.1.80]
  fliG (DJ40_519): flagellar motor switch protein FliG [K02410]
  DJ40_3083: hypothetical protein [K02410]
  DJ40_3079: surface presentation of antigens family protein [K02416]
  fliM (DJ40_525): flagellar motor switch protein FliM [K02416]
  fliN (DJ40_3078): flagellar motor switch protein FliN [K02417]
  fliN (DJ40_526): flagellar motor switch protein FliN [K02417]
  motA (DJ40_3108): flagellar motor stator protein MotA [K02556]
  motA (DJ40_4159): flagellar motor stator protein MotA [K02556]
  DJ40_3109: membrane MotB of proton-channel complex MotA/MotB family protein [K02557]
  motB (DJ40_4160): motility protein B [K02557]
